One subsystem of 1310.8 (emmamglass/PATHGENN), a genome-scale metabolic model of Streptococcus sobrinus: 5 reactions and 8 genes.
The model file names no subsystems; reactions are grouped by the subsystem or pathway that their identifiers have in BiGG, VMH, KEGG or MetaCyc, so a group may be only a fragment of its pathway.
Identifiers like lrs:PX52LOC_04805 are KEGG genes, often of other species, which seem to stand in for this genome's matching genes.

reaction | equation | compartment | EC | gene rule | PMID
Nitrile aminohydrolase | R-CN + 2 H2O ⇌ Carboxylic acid + NH3 | cytosol | 3.5.5.1, 3.5.5.2, 3.5.5.5 | lrs:PX52LOC_04805 | -
ATP:carbamate phosphotransferase | Carbamate + ATP ⇌ ADP + Carbamoylphosphate | cytosol | 2.7.2.2 | haxi:HAALTHF_04080n or ssob:DK181_04960 or ssob:DK181_09915 or pmo:Pmob_1700 or ssob:DK181_04955 | -
ethylnitronate:oxygen 2-oxidoreductase (nitrite-forming) | Ethylnitronate + O2 + H+ + FMNH2 ⇌ Nitrite + H2O + FMN + Acetaldehyde | cytosol | 1.13.12.16 | abut:Ami103574_14870 | -
ammonium-hydroxide:NADP+ oxidoreductase | 3 NADH + 4 H+ + Nitrite → NH4OH + H2O + 3 NAD | cytosol | 1.7.1.4 | cck:Ccar_17920 | -
Ammonia:ferredoxin oxidoreductase | 2 H2O + NH3 + 6 Oxidizedferredoxin ⇌ 7 H+ + Nitrite + 6 Reducedferredoxin | cytosol | 1.7.7.1 | - | -

Genes: lrs:PX52LOC_04805, haxi:HAALTHF_04080n, ssob:DK181_04960, ssob:DK181_09915, pmo:Pmob_1700, ssob:DK181_04955, abut:Ami103574_14870, cck:Ccar_17920

Subsystem: Nitrogen metabolism